Gut microbiome atlas model msp_0025: Butanoate metabolism
Organism: Akkermansia muciniphila (metagenomic species pangenome msp_0025)
5 reactions.
The model file names no subsystems; reactions are grouped by the subsystem or pathway that their identifiers have in BiGG, VMH, KEGG or MetaCyc, so a group may be only a fragment of its pathway.

1. Butanoyl-CoA:orthophosphate butanoyltransferase (rxn00871), EC 2.3.1.19
   Phosphate + H+ + Butyryl-CoA ⇌ CoA + Butanoylphosphate  (cytosol)

2. (R,R)-Butane-2,3-diol:NAD+ oxidoreductase (rxn02112), EC 1.1.1.4
   NAD + BDOH ⇌ NADH + H+ + ACTN  (cytosol)

3. (S,S)-Butane-2,3-diol:NAD+ oxidoreductase (rxn01686), EC 1.1.1.76
   NADH + H+ + ACTN → NAD + (S,S)-2,3-Butanediol  (cytosol)

4. rxn02768, EC 4.2.1.-
   H2O + Glutaconyl-1-CoA ⇌ 2-Hydroxyglutaryl-CoA  (cytosol)

5. (E)-Glutaconate CoA-transferase (rxn02810), EC 2.8.3.12
   Acetyl-CoA + 2-Hydroxyglutarate ⇌ Acetate + 2-Hydroxyglutaryl-CoA  (cytosol)